SRR9275076.asm1 (Gibbons-Lab/2021_microbiome_course_data): Arginine and proline metabolism
Organism: an organism or community that the file does not name
29 reactions and 19 genes.
The model file names no subsystems; reactions are grouped by the subsystem or pathway that their identifiers have in BiGG, VMH, KEGG or MetaCyc, so a group may be only a fragment of its pathway.

- 4-Aminobutanoate + 2-Oxoglutarate => L-Glutamate + Succinic semialdehyde in the cytosol. 4-aminobutyrate transaminase (EC 2.6.1.19), encoded by k141_25_199.
- Acetyl-CoA + L-Glutamate => N-Acetyl-L-glutamate + CoA + H+ in the cytosol. N-acetylglutamate synthase (EC 2.3.1.1), encoded by k141_25_200 or k141_25_201.
- N-Acetyl-L-glutamate + ATP => N-Acetyl-L-glutamyl 5-phosphate + ADP in the cytosol. Acetylglutamate kinase (EC 2.7.2.8), encoded by k141_25_200.
- N-Acetyl-L-glutamate 5-semialdehyde + NADP+ + Phosphate <=> N-Acetyl-L-glutamyl 5-phosphate + H+ + NADPH in the cytosol. N-acetyl-g-glutamyl-phosphate reductase (EC 1.2.1.38), encoded by k141_25_202.
- N2-Acetyl-L-ornithine + 2-Oxoglutarate <=> N-Acetyl-L-glutamate 5-semialdehyde + L-Glutamate in the cytosol. Acetylornithine transaminase (EC 2.6.1.11), encoded by k141_25_199.
- ATP + L-Glutamate => ADP + L-Glutamate 5-phosphate in the cytosol. Glutamate 5-kinase (EC 2.7.2.11), encoded by k141_25_167 or k141_37_278.
- L-Glutamate 5-phosphate + H+ + NADPH => L-Glutamate 5-semialdehyde + NADP+ + Phosphate in the cytosol. Glutamate-5-semialdehyde dehydrogenase (EC 1.2.1.41), encoded by k141_25_167.
- L-Glutamate 5-semialdehyde => 1-Pyrroline-5-carboxylate + H2O + H+ in the cytosol. L-glutamate 5-semialdehyde dehydratase (spontaneous), spontaneous (no gene).
- 1-Pyrroline-5-carboxylate + 2 H+ + NADPH => NADP+ + L-Proline in the cytosol. Pyrroline-5-carboxylate reductase (EC 1.5.1.2), encoded by k141_11_19.
- 1-Pyrroline-5-carboxylate + 2 H+ + NADH => NAD+ + L-Proline in the cytosol. Pyrroline-5-carboxylate reductase(nadh) (EC 1.5.1.2, 1.5.99.8), encoded by k141_11_19.
- 2-Oxoglutarate + Ornithine <=> L-Glutamate 5-semialdehyde + L-Glutamate in the cytosol. Ornithine transaminase (EC 2.6.1.13), encoded by k141_25_199.
- L-Glutamate 5-phosphate + H+ + NADH => L-Glutamate 5-semialdehyde + NAD+ + Phosphate in the cytosol. Glutamate 5 semialdehyde dehydrogenase (EC 1.2.1.41), encoded by k141_25_167.
- H2O + NAD+ + Succinic semialdehyde => 2 H+ + NADH + Succinate in the cytosol. Succinate-semialdehyde dehydrogenase (NAD) (EC 1.2.1.16, 1.2.1.24), encoded by k141_37_352.
- H2O + NADP+ + Succinic semialdehyde => 2 H+ + NADPH + Succinate in the cytosol. Succinate-semialdehyde dehydrogenase (NADP) (EC 1.2.1.16, 1.2.1.79), encoded by k141_37_352.
- N2-Acetyl-L-ornithine + H2O => Acetate + Ornithine in the cytosol. Acetylornithine deacetylase (EC 3.5.1.14, 3.5.1.16), encoded by k141_25_201 or k141_27_21.
- Carbamoyl phosphate + Ornithine <=> L-Citrulline + H+ + Phosphate in the cytosol. Ornithine carbamoyltransferase (EC 2.1.3.3), encoded by k141_25_198.
- L-Aspartate + ATP + L-Citrulline => AMP + N(omega)-(L-Arginino)succinate + H+ + Diphosphate in the cytosol. Argininosuccinate synthase (EC 6.3.4.5), encoded by k141_25_195 or k141_25_196.
- N(omega)-(L-Arginino)succinate <=> L-Arginine + Fumarate in the cytosol. Argininosuccinate lyase (EC 4.3.2.1), encoded by k141_11_72 or k141_25_195.
- L-Arginine + Pyruvate <=> 2-Oxoarginine + L-Alanine in the cytosol. L Arginine pyruvate transaminase (EC 2.6.1.84), encoded by k141_37_279.
- S-Adenosyl-L-methionine + H+ => S-Adenosylmethioninamine + CO2 in the cytosol. Adenosylmethionine decarboxylase (EC 4.1.1.50), no gene assigned.
- S-Adenosylmethioninamine + Putrescine => 5-Methylthioadenosine + H+ + Spermidine in the cytosol. Spermidine synthase (EC 2.5.1.16), no gene assigned.
- 5-Methylthioadenosine + H2O => 5-Methylthio-D-ribose + Adenine in the cytosol. Methylthioadenosine nucleosidase (EC 3.2.2.16, 3.2.2.9), encoded by k141_37_309.
- 5-Methylthio-D-ribose + ATP => 5-Methylthio-5-deoxy-D-ribose 1-phosphate + ADP + H+ in the cytosol. 5-methylthioribose kinase (EC 2.7.1.100), no gene assigned.
- 5-Methylthio-5-deoxy-D-ribose 1-phosphate <=> 5-Methylthio-5-deoxy-D-ribulose 1-phosphate in the cytosol. 5-methylthioribose-1-phosphate isomerase (EC 5.3.1.23), no gene assigned.
- 2 ATP + L-Glutamine + H2O + Bicarbonate => 2 ADP + Carbamoyl phosphate + L-Glutamate + 2 H+ + Phosphate in the cytosol. Carbamoyl-phosphate synthase (glutamine-hydrolysing) (EC 6.3.5.5), encoded by k141_11_91 or k141_11_92 or k141_22_110 or (k141_11_91 and k141_11_92) or (k141_11_91 and k141_37_247).
- 2-Oxoglutarate + L erythro 4 Hydroxyglutamate => 4 Hydroxy 2 oxoglutarate + L-Glutamate in the cytosol. L erythro 4 Hydroxyglutamate2 oxoglutarate aminotransferase (EC 2.6.1.23), encoded by k141_37_279.
- L 1 Pyrroline 3 hydroxy 5 carboxylate + 2 H+ + NADPH <=> Trans 4 Hydroxy L proline + NADP+ in the cytosol. L hydroxyproline reductase  NADP (EC 1.5.1.12, 1.5.1.2), encoded by k141_11_19.
- Trans 4 Hydroxy L proline + NAD+ <=> L 1 Pyrroline 3 hydroxy 5 carboxylate + 2 H+ + NADH in the cytosol. Trans-4-Hydroxy-L-proline:NAD+ 5-oxidoreductase Arginine and proline metabolism EC:1.5.1.2 (EC 1.5.1.12), encoded by k141_11_19.
- L 1 Pyrroline 3 hydroxy 5 carboxylate + 2 H2O + NAD+ => L erythro 4 Hydroxyglutamate + H+ + NADH in the cytosol. L-1-pyrroline-3-hydroxy-5-carboxylate dehydrogenase (EC 1.2.1.88, 1.5.1.12), no gene assigned.